Model Exported from COBRA Toolbox (hongzhonglu/yeast_GEM_multi_omics_analysis): Histidine metabolism
Organism: Saccharomyces cerevisiae S288C
10 reactions and 7 genes.

1. ATP phosphoribosyltransferase (r_0225)
   ATP + PRPP -> 5-phosphoribosyl-ATP + diphosphate  (cytoplasm)
   Genes: HIS1

2. phosphoribosyl-ATP pyrophosphatase (r_0910)
   5-phosphoribosyl-ATP + H2O -> 1-(5-phosphoribosyl)-5'-AMP + diphosphate + H+  (cytoplasm)
   Genes: HIS4

3. phosphoribosyl-AMP cyclohydrolase (r_0909)
   1-(5-phosphoribosyl)-5'-AMP + H2O -> 1-(5-phospho-D-ribosyl)-5-[(5-phospho-D-ribosylamino)methylideneamino]imidazole-4-carboxamide  (cytoplasm)
   Genes: HIS4

4. 1-(5-phosphoribosyl)-5-[(5-phosphoribosylamino)methylideneamino)imidazole-4-carboxamide isomerase (r_0007)
   1-(5-phospho-D-ribosyl)-5-[(5-phospho-D-ribosylamino)methylideneamino]imidazole-4-carboxamide -> 5-[(5-phospho-1-deoxy-D-ribulos-1-ylamino)methylideneamino]-1-(5-phospho-D-ribosyl)imidazole-4-carboxamide  (cytoplasm)
   Genes: HIS6

5. Imidazole-glycerol-3-phosphate synthase (r_0563)
   5-[(5-phospho-1-deoxy-D-ribulos-1-ylamino)methylideneamino]-1-(5-phospho-D-ribosyl)imidazole-4-carboxamide + L-glutamine -> AICAR + D-erythro-1-(imidazol-4-yl)glycerol 3-phosphate + H+ + L-glutamate  (cytoplasm)
   Genes: HIS7

6. imidazoleglycerol-phosphate dehydratase (r_0564)
   D-erythro-1-(imidazol-4-yl)glycerol 3-phosphate -> 3-(imidazol-4-yl)-2-oxopropyl dihydrogen phosphate + H2O  (cytoplasm)
   Genes: HIS3

7. histidinol-phosphate transaminase (r_0538)
   3-(imidazol-4-yl)-2-oxopropyl dihydrogen phosphate + L-glutamate -> 2-oxoglutarate + L-histidinol phosphate  (cytoplasm)
   Genes: HIS5

8. histidinol-phosphatase (r_0537)
   H2O + L-histidinol phosphate -> L-histidinol + phosphate  (cytoplasm)
   Genes: HIS2

9. histidinol dehydrogenase (r_0536)
   H2O + L-histidinol + 2 NAD -> 3 H+ + L-histidine + 2 NADH  (cytoplasm)
   Genes: HIS4

10. raffinose invertase (r_4042)
   H2O + raffinose -> D-fructose + melibiose  (cytoplasm)
   Note: model.S(612,2007) curated (PR #222)

Genes: HIS6, HIS1, HIS4, HIS2, HIS5, HIS7, HIS3